One subsystem of SRR9274929.asm1 (Gibbons-Lab/2021_microbiome_course_data), a genome-scale metabolic model of an organism or community that the file does not name: 12 reactions and 9 genes.
The model file names no subsystems; reactions are grouped by the subsystem or pathway that their identifiers have in BiGG, VMH, KEGG or MetaCyc, so a group may be only a fragment of its pathway.

1. DGTP:pyruvate 2-O-phosphotransferase, cytosol, EC 2.7.1.40
   DGDP + H+ + Phosphoenolpyruvate -> DGTP + Pyruvate  (cytosol)
   Genes: k141_2481_51
   Rhea 30791, 30792; KEGG R01858; MetaNetX MNXR95613

2. ANTDR
   ATP + Reduced FMN -> DATP + FMN C17H19N4O9P + H2O  (cytosol)
   Genes: k141_1257_4

3. AP3S
   ADP + ATP + 4 H+ -> P1,P3-Bis(5-adenosyl) triphosphate + Diphosphate  (cytosol)
   Genes: k141_1079_6

4. TPHAP
   H2O + P1,P3-Bis(5-adenosyl) triphosphate -> ADP + AMP + 5 H+  (cytosol)

5. ATAH_1
   Allantoate + H2O <-> (-)-Ureidoglycolate + Urea  (cytosol)

6. Deoxyguanosine kinase, EC 2.7.1.113, 2.7.1.145, 2.7.1.74
   ATP + Deoxyguanosine -> ADP + DGMP + H+  (cytosol)
   Genes: k141_2522_60
   Rhea 19201, 19202; KEGG R01967; MetaNetX MNXR97323

7. GDPDPKE
   ATP + GTP + 6 H+ -> AMP + PppGpp  (cytosol)
   Genes: k141_1721_3 or k141_422_15

8. GDTPR
   H2O + PppGpp -> 8 H+ + Phosphate + Guanosine 3',5'-bis(diphosphate)  (cytosol)
   Genes: k141_1721_3 or k141_2481_21

9. PPGPPDPE
   H2O + PppGpp -> GTP + 7 H+ + Diphosphate  (cytosol)
   Genes: k141_422_15

10. Ribosylpyrimidine nucleosidase, EC 3.2.2.1, 3.2.2.8
   Guanosine + H2O -> Guanine + D-Ribose  (cytosol)
   Genes: k141_1327_17 or k141_1811_55
   Rhea 30771, 30772; KEGG R01677; MetaNetX MNXR100392

11. RNTR2_2
   Reduced FMN + GTP -> DGTP + FMN C17H19N4O9P + H2O  (cytosol)
   Genes: k141_1257_4

12. DATP:pyruvate O2-phosphotransferase Purine metabolism EC:2.7.1.40
   DADP + H+ + Phosphoenolpyruvate -> DATP + Pyruvate  (cytosol)
   Genes: k141_2481_51
   Rhea 30727, 30728; KEGG R01138; MetaNetX MNXR97145

Genes: k141_2481_51, k141_1257_4, k141_1079_6, k141_2522_60, k141_1721_3, k141_422_15, k141_2481_21, k141_1327_17, k141_1811_55

Subsystem: Purine metabolism